superpathway of fatty acid biosynthesis II (plant) in an organism or community that the file does not name
Subsystem of sbicolor_plastidial_model_noOrganellar (samseaver/omic_amn_mm), a genome-scale metabolic model of an organism or community that the file does not name. It holds 12 reactions and 13 genes.
The model file names no subsystems; reactions are grouped by the subsystem or pathway that their identifiers have in BiGG, VMH, KEGG or MetaCyc, so a group may be only a fragment of its pathway.

reaction | equation | compartment | EC | gene rule | PMID
rxn18937_d0: (3R)-3-hydroxypalmitoyl-[acyl-carrier protein] hydro-lyase (hexadec-2-enoyl-[acyl-carrier protein]-forming) | O-(S-3R-hydroxyhexadecanoylpantetheine-4'-phosphoryl)-L-serine residue <-> H2O + H+ + (2E)-Hexadecenoyl-[acp] | d0 | 4.2.1.61 | Sobic.009G150900 or Sobic.007G079600 | -
rxn08392_d0: enoyl-[acyl-carrier-protein] reductase (NADH) (n-C16:0) | (2E)-Hexadecenoyl-[acp] + NADH + H+ <-> Palmitoyl-ACP + NAD | d0 | 1.3.1.9 | Sobic.007G112100 or Sobic.002G151000 | -
rxn08436_d0: fatty-acyl-ACP hydrolase | H2O + Palmitoyl-ACP <-> Palmitate + ACP | d0 | 3.1.2.14 | Sobic.010G180400 or Sobic.004G088100 or Sobic.010G033300 | -
rxn25647_d0: 3-oxo-palmitoyl-[acyl-carrier protein] synthase | Myristoyl-ACP + Malonyl-acyl-carrierprotein- <-> 3-oxohexadecanoyl-acp + CO2 + ACP | d0 | 2.3.1.41 | Sobic.010G073500 | -
rxn25649_d0: 3-oxo-palmitoyl-[acyl-carrier protein] reductase | NADP + O-(S-3R-hydroxyhexadecanoylpantetheine-4'-phosphoryl)-L-serine residue <-> NADPH + H+ + 3-oxohexadecanoyl-acp | d0 | 1.1.1.100 | Sobic.008G087300 or Sobic.004G152800 or Sobic.006G043700 | -
rxn25716_d0: 3-oxo-stearoyl-[acyl-carrier protein] synthase | 2 H+ + Malonyl-CoA + Palmitoyl-ACP <-> 3-Oxostearoyl-[acp] + CoA + CO2 | d0 | 2.3.1.41 | Sobic.010G073500 or Sobic.001G344400 or Sobic.002G374600 | -
rxn19686_d0: (3R)-3-hydroxydecanoyl-[acyl-carrier protein] hydro-lyase | (R)-3-Hydroxydecanoyl-[acyl-carrier protein] <-> O-(S-2E-decenoylpantetheine-4'-phosphoryl)-L-serine residue + H2O | d0 | 4.2.1.60 | Sobic.009G150900 or Sobic.007G079600 | -
rxn25747_d0: trans-delta2-decenoyl-[acp]-reductase | NAD + Decanoyl-ACP <-> NADH + H+ + O-(S-2E-decenoylpantetheine-4'-phosphoryl)-L-serine residue | d0 | 1.3.1.9 | Sobic.007G112100 or Sobic.002G151000 | -
rxn25637_d0: acetoacetyl-[acyl-carrier protein] reductase | NADPH + H+ + Acetoacetyl-ACP <-> NADP + Beta-3-hydroxybutyryl-ACPs | d0 | 1.1.1.100 | Sobic.008G087300 or Sobic.004G152800 or Sobic.006G043700 | -
rxn25641_d0: 3-oxo-octanoyl-[acyl-carrier protein] reductase | NADP + 3-Hydroxy-octanoyl-ACPs <-> NADPH + H+ + 3-oxooctanoyl-acp | d0 | 1.1.1.100 | Sobic.008G087300 or Sobic.004G152800 or Sobic.006G043700 | -
rxn25743_d0: crotonyl-[acp] reductase | NADH + H+ + Crotonyl-ACPs <-> NAD + Butyryl-ACP | d0 | 1.3.1.9 | Sobic.007G112100 or Sobic.002G151000 | -
rxn25750_d0: enoyl-[acyl-carrier-protein] reductase (NADH) (n-C14:0) | NAD + Myristoyl-ACP <-> NADH + 2 H+ + (2E)-Tetradecenoyl-[acp] | d0 | 1.3.1.9 | Sobic.007G112100 or Sobic.002G151000 | -

Genes: Sobic.007G112100, Sobic.002G151000, Sobic.010G180400, Sobic.004G088100, Sobic.010G033300, Sobic.009G150900, Sobic.007G079600, Sobic.008G087300, Sobic.004G152800, Sobic.006G043700, Sobic.010G073500, Sobic.001G344400, Sobic.002G374600